Energy Production and Conversion in an organism or community that the file does not name
Subsystem of SRR9205879.asm1 (Gibbons-Lab/2021_microbiome_course_data), a genome-scale metabolic model of an organism or community that the file does not name. It holds 8 reactions and 7 genes.
The model file names no subsystems; reactions are grouped by the subsystem or pathway that their identifiers have in BiGG, VMH, KEGG or MetaCyc, so a group may be only a fragment of its pathway.

reaction | equation | compartment | EC | gene rule | PMID
ACLS_a: Acetolactate synthase | H+ + Pyruvate + Thiamine diphosphate => CO2 + Hydroxy ethyl Thiamin diphosphate | cytosol | 2.2.1.6 | k141_12_69 | -
FADH2D: FADH2 dehydrogenase (menaquinone 7 as acceptor) | Flavin adenine dinucleotide reduced + Menaquinone 7 => Flavin adenine dinucleotide oxidized + Menaquinol 7 | cytosol | - | k141_12_48 | -
ICITRED: Isocitrate:NADP+ oxidoreductase (decarboxylating) | Isocitrate + Nicotinamide adenine dinucleotide phosphate <=> H+ + Nicotinamide adenine dinucleotide phosphate - reduced + Oxalosuccinate | cytosol | - | k141_14_223 | -
OSUCCL: Oxalosuccinate carboxy-lyase (2-oxoglutarate-forming) | H+ + Oxalosuccinate => 2-Oxoglutarate + CO2 | cytosol | - | k141_14_223 | -
PFK_4: Phosphofructokinase (s7p) | ATP + Sedoheptulose 7-phosphate => ADP + Sedoheptulose 1,7-bisphosphate + H+ | cytosol | - | k141_14_218 | -
POX3: Pyruvate:menaquinone oxidoreductase | H2O + Menaquinone 7 + Pyruvate => Acetate + CO2 + Menaquinol 7 | cytosol | - | k141_45_42 | -
ACS_1: Acetyl-CoA synthetase | Acetate + ATP + Coenzyme A => Acetyl-CoA + AMP + Diphosphate | cytosol | - | k141_38_46 | -
SUCD2: Succinate dehydrogenase dehydrogenase (menaquinone 8 as acceptor) | Flavin adenine dinucleotide oxidized + 2 H+ + Menaquinone 7 + Succinate => Flavin adenine dinucleotide reduced + Fumarate + Menaquinol 7 | cytosol | - | k141_8_72 | -

Genes: k141_12_69, k141_38_46, k141_12_48, k141_14_223, k141_14_218, k141_45_42, k141_8_72